KBase model GCF_000300235.2: Glycerophospholipid metabolism
Organism: Thalassospira xiamenensis M-5 = DSM 17429
97 reactions and 19 genes.
The model file names no subsystems; reactions are grouped by the subsystem or pathway that their identifiers have in BiGG, VMH, KEGG or MetaCyc, so a group may be only a fragment of its pathway.

1. Lysophospholipase L1 (2-acylglycerophosphoethanolamine, n-C16:1) (periplasm) (rxn08807_c0), EC 3.1.1.5
   H2O + 1-Acyl-sn-glycero-3-phosphoethanolamine hexadec-9-enoyl <=> H+ + Glycerophosphoethanolamine + hexadecenoate  (cytosol)
   Genes: (TH3_RS11805 and TH3_RS19865) or TH3_RS11810

2. Lysophospholipase L2 (2-acylglycerophosphoethanolamine, n-C12:0) (rxn08838_c0), EC 3.1.1.5
   H2O + 2-Acyl-sn-glycero-3-phosphoethanolamine dodecanoyl <=> H+ + Glycerophosphoethanolamine + ddca  (cytosol)
   Genes: (TH3_RS11805 and TH3_RS19865) or TH3_RS11810

3. Lysophospholipase L1 (2-acylglycerophosphoethanolamine, n-C18:1) (periplasm) (rxn08809_c0), EC 3.1.1.5
   H2O + L-2-Lysophosphatidylethanolamine <=> H+ + Glycerophosphoethanolamine + octadecenoate  (cytosol)
   Genes: (TH3_RS11805 and TH3_RS19865) or TH3_RS11810

4. Lysophospholipase L2 (2-acylglycerophosphoethanolamine, n-C16:0) (rxn08841_c0), EC 3.1.1.5
   H2O + 2-Acyl-sn-glycero-3-phosphoethanolamine (n-C16:0) <=> H+ + Palmitate + Glycerophosphoethanolamine  (cytosol)
   Genes: (TH3_RS11805 and TH3_RS19865) or TH3_RS11810

5. Lysophospholipase L1 (2-acylglycerophosphotidate, n-C16:0) (periplasm) (rxn08799_c0), EC 3.1.1.5
   H2O + 1-hexadecanoyl-sn-glycerol 3-phosphate <=> 2 H+ + Glycerol-3-phosphate + Palmitate  (cytosol)
   Genes: (TH3_RS11805 and TH3_RS19865) or TH3_RS11810

6. Lysophospholipase L2 (2-acylglycerophosphotidate, n-C12:0) (rxn08817_c0), EC 3.1.1.5
   H2O + 2-dodecanoyl-sn-glycerol 3-phosphate <=> 2 H+ + Glycerol-3-phosphate + ddca  (cytosol)
   Genes: (TH3_RS11805 and TH3_RS19865) or TH3_RS11810

7. Lysophospholipase L1 (2-acylglycerophosphotidate, n-C12:0) (periplasm) (rxn08796_c0), EC 3.1.1.5
   H2O + 1-dodecanoyl-sn-glycerol 3-phosphate <=> H+ + Glycerol-3-phosphate + ddca  (cytosol)
   Genes: (TH3_RS11805 and TH3_RS19865) or TH3_RS11810

8. Lysophospholipase L2 (2-acylglycerophosphotidate, n-C18:1) (rxn08823_c0), EC 3.1.1.5
   H2O + 2-octadec-11-enoyl-sn-glycerol 3-phosphate <=> 2 H+ + Glycerol-3-phosphate + octadecenoate  (cytosol)
   Genes: (TH3_RS11805 and TH3_RS19865) or TH3_RS11810

9. Lysophospholipase L1 (2-acylglycerophosphotidate, n-C18:1) (periplasm) (rxn08802_c0), EC 3.1.1.5
   H2O + 1-octadec-11-enoyl-sn-glycerol 3-phosphate <=> 2 H+ + Glycerol-3-phosphate + octadecenoate  (cytosol)
   Genes: (TH3_RS11805 and TH3_RS19865) or TH3_RS11810

10. sn-Glycerol-3-phosphate:NADP+ 2-oxidoreductase (rxn00612_c0), EC 1.1.1.94
   NADP + Glycerol-3-phosphate <=> NADPH + H+ + Glycerone-phosphate  (cytosol)
   Genes: TH3_RS19405
   KEGG R00844

11. sn-Glycerol-3-phosphate:NAD+ 2-oxidoreductase (rxn00611_c0), EC 1.1.1.8, 1.1.1.94
   NAD + Glycerol-3-phosphate <=> NADH + H+ + Glycerone-phosphate  (cytosol)
   Genes: TH3_RS19405
   KEGG R00842

12. sn-Glycerol-3-phosphate:(acceptor) 2-oxidoreductase (rxn00616_c0), EC 1.1.5.3, 1.1.99.5
   FAD + H+ + Glycerol-3-phosphate <=> Glycerone-phosphate + FADH2  (cytosol)
   Genes: glpD [TH3_RS13545] and glpD [TH3_RS12850] and glpD [TH3_RS03215]
   KEGG R00848

13. glycerol-3-phosphate acyltransferase (C18:0) (rxn08551_c0), EC 2.3.1.15
   H+ + Glycerol-3-phosphate + Octadecanoyl-ACP => ACP + 1-octadecanoyl-sn-glycerol 3-phosphate  (cytosol)
   Genes: plsY [TH3_RS09020] and plsX [TH3_RS10065]

14. Lysophospholipase L1 (2-acylglycerophosphotidate, n-C18:0) (periplasm) (rxn08801_c0), EC 3.1.1.5
   H2O + 1-octadecanoyl-sn-glycerol 3-phosphate <=> H+ + Glycerol-3-phosphate + ocdca  (cytosol)
   Genes: (TH3_RS11805 and TH3_RS19865) or TH3_RS11810

15. Phosphatidylglycerol synthase (n-C16:0) (rxn09111_c0), EC 2.7.8.5
   Glycerol-3-phosphate + CDP-1,2-dihexadecanoylglycerol <=> CMP + Phosphatidylglycerophosphate dihexadecanoyl  (cytosol)
   Genes: pgsA [TH3_RS18065]

16. phosphatidylglycerol phosphate phosphatase (n-C16:0) (rxn09104_c0), EC 3.1.3.27
   H2O + Phosphatidylglycerophosphate dihexadecanoyl => Phosphate + H+ + Phosphatidylglycerol dihexadecanoyl  (cytosol)
   Genes: TH3_RS10385

17. Phosphatidylglycerol synthase (n-C18:1) (rxn09114_c0), EC 2.7.8.5
   Glycerol-3-phosphate + CDP-1,2-dioctadec-11-enoylglycerol <=> CMP + Phosphatidylglycerophosphate dioctadec-11-enoyl  (cytosol)
   Genes: pgsA [TH3_RS18065]

18. phosphatidylglycerol phosphate phosphatase (n-C18:1) (rxn09107_c0), EC 3.1.3.27
   H2O + Phosphatidylglycerophosphate dioctadec-11-enoyl => Phosphate + H+ + Phosphatidylglycerol dioctadec-11-enoyl  (cytosol)
   Genes: TH3_RS10385

19. Lysophospholipase L2 (2-acylglycerophosphotidate, n-C18:0) (rxn08822_c0), EC 3.1.1.5
   H2O + 2-octadecanoyl-sn-glycerol 3-phosphate <=> 2 H+ + Glycerol-3-phosphate + ocdca  (cytosol)
   Genes: (TH3_RS11805 and TH3_RS19865) or TH3_RS11810

20. Lysophospholipase L2 (2-acylglycerophosphotidate, n-C16:1) (rxn08821_c0), EC 3.1.1.5
   H2O + 2-hexadec-9-enoyl-sn-glycerol 3-phosphate <=> 2 H+ + Glycerol-3-phosphate + hexadecenoate  (cytosol)
   Genes: (TH3_RS11805 and TH3_RS19865) or TH3_RS11810

21. glycerol-3-phosphate acyltransferase (C12:0) (rxn08546_c0), EC 2.3.1.15
   Glycerol-3-phosphate + Dodecanoyl-ACP => ACP + 1-dodecanoyl-sn-glycerol 3-phosphate  (cytosol)
   Genes: plsY [TH3_RS09020] and plsX [TH3_RS10065]

22. 1-tetradecanoyl-sn-glycerol 3-phosphate O-acyltransferase (n-C12:0) (rxn08083_c0), EC 2.3.1.51
   H+ + Dodecanoyl-ACP + 1-dodecanoyl-sn-glycerol 3-phosphate => ACP + 1,2-didodecanoyl-sn-glycerol 3-phosphate  (cytosol)
   Genes: TH3_RS20685 and TH3_RS18005

23. CDP-diacylglycerol synthetase (n-C12:0) (rxn08306_c0), EC 2.7.7.41
   CTP + 1,2-didodecanoyl-sn-glycerol 3-phosphate <=> PPi + H+ + CDP-1,2-didodecanoylglycerol  (cytosol)
   Genes: TH3_RS10575 and TH3_RS17270

24. Phosphatidylserine syntase (n-C12:0) (rxn09205_c0), EC 2.7.8.8
   L-Serine + CDP-1,2-didodecanoylglycerol => CMP + 2 H+ + phosphatidylserine didodecanoyl  (cytosol)
   Genes: pssA [TH3_RS04295]

25. Phosphatidylserine decarboxylase (n-C12:0) (rxn09197_c0), EC 4.1.1.65
   2 H+ + phosphatidylserine didodecanoyl <=> CO2 + phosphatidylethanolamine didodecanoyl  (cytosol)
   Genes: TH3_RS04290

26. Phosphatidylglycerol synthase (n-C12:0) (rxn09108_c0), EC 2.7.8.5
   Glycerol-3-phosphate + CDP-1,2-didodecanoylglycerol <=> CMP + Phosphatidylglycerophosphate didodecanoyl  (cytosol)
   Genes: pgsA [TH3_RS18065]

27. phosphatidylglycerol phosphate phosphatase (n-C14:0) (rxn09101_c0), EC 3.1.3.27
   H2O + Phosphatidylglycerophosphate didodecanoyl => Phosphate + H+ + Phosphatidylglycerol didodecanoyl  (cytosol)
   Genes: TH3_RS10385

28. Phosphatidylglycerol synthase (n-C18:0) (rxn09113_c0), EC 2.7.8.5
   Glycerol-3-phosphate + CDP-1,2-dioctadecanoylglycerol <=> CMP + Phosphatidylglycerophosphate dioctadecanoyl  (cytosol)
   Genes: pgsA [TH3_RS18065]

29. phosphatidylglycerol phosphate phosphatase (n-C18:0) (rxn09106_c0), EC 3.1.3.27
   H2O + Phosphatidylglycerophosphate dioctadecanoyl => Phosphate + H+ + Phosphatidylglycerol dioctadecanoyl  (cytosol)
   Genes: TH3_RS10385

30. Lysophospholipase L2 (2-acylglycerophosphotidate, n-C16:0) (rxn08820_c0), EC 3.1.1.5
   H2O + 2-hexadecanoyl-sn-glycerol 3-phosphate <=> 2 H+ + Glycerol-3-phosphate + Palmitate  (cytosol)
   Genes: (TH3_RS11805 and TH3_RS19865) or TH3_RS11810

31. glycerol-3-phosphate acyltransferase (C14:0) (rxn08547_c0), EC 2.3.1.15
   Glycerol-3-phosphate + Myristoyl-ACP => ACP + 1-tetradecanoyl-sn-glycerol 3-phosphate  (cytosol)
   Genes: plsY [TH3_RS09020] and plsX [TH3_RS10065]

32. 1-tetradecanoyl-sn-glycerol 3-phosphate O-acyltransferase (n-C14:0) (rxn08084_c0), EC 2.3.1.51
   H+ + Myristoyl-ACP + 1-tetradecanoyl-sn-glycerol 3-phosphate => ACP + 1,2-ditetradecanoyl-sn-glycerol 3-phosphate  (cytosol)
   Genes: TH3_RS20685 and TH3_RS18005

33. CDP-diacylglycerol synthetase (n-C14:0) (rxn08307_c0), EC 2.7.7.41
   CTP + 1,2-ditetradecanoyl-sn-glycerol 3-phosphate <=> PPi + H+ + CDP-1,2-ditetradecanoylglycerol  (cytosol)
   Genes: TH3_RS10575 and TH3_RS17270

34. Phosphatidylserine syntase (n-C14:0) (rxn09206_c0), EC 2.7.8.8
   L-Serine + CDP-1,2-ditetradecanoylglycerol => CMP + 2 H+ + phosphatidylserine ditetradecanoyl  (cytosol)
   Genes: pssA [TH3_RS04295]

35. Phosphatidylserine decarboxylase (n-C14:0) (rxn09198_c0), EC 4.1.1.65
   2 H+ + phosphatidylserine ditetradecanoyl <=> CO2 + phosphatidylethanolamine ditetradecanoyl  (cytosol)
   Genes: TH3_RS04290

36. Phosphatidylglycerol synthase (n-C14:0) (rxn09109_c0), EC 2.7.8.5
   Glycerol-3-phosphate + CDP-1,2-ditetradecanoylglycerol <=> CMP + Phosphatidylglycerophosphate ditetradecanoyl  (cytosol)
   Genes: pgsA [TH3_RS18065]

37. phosphatidylglycerol phosphate phosphatase (n-C14:0) (rxn09102_c0), EC 3.1.3.27
   H2O + Phosphatidylglycerophosphate ditetradecanoyl => Phosphate + H+ + Phosphatidylglycerol ditetradecanoyl  (cytosol)
   Genes: TH3_RS10385

38. Lysophospholipase L1 (2-acylglycerophosphotidate, n-C14:0) (periplasm) (rxn08797_c0), EC 3.1.1.5
   H2O + 1-tetradecanoyl-sn-glycerol 3-phosphate <=> H+ + Glycerol-3-phosphate + Myristic acid  (cytosol)
   Genes: (TH3_RS11805 and TH3_RS19865) or TH3_RS11810

39. glycerol-3-phosphate acyltransferase (C18:1) (rxn08552_c0), EC 2.3.1.15
   2 H+ + Glycerol-3-phosphate + Octadecenoyl-ACP => ACP + 1-octadec-11-enoyl-sn-glycerol 3-phosphate  (cytosol)
   Genes: plsY [TH3_RS09020] and plsX [TH3_RS10065]

40. 1-octadec-7-enoyl-sn-glycerol 3-phosphate O-acyltransferase (n-C18:1) (rxn08089_c0), EC 2.3.1.51
   H+ + Octadecenoyl-ACP + 1-octadec-11-enoyl-sn-glycerol 3-phosphate => ACP + 1,2-dioctadec-11-enoyl-sn-glycerol 3-phosphate  (cytosol)
   Genes: TH3_RS20685 and TH3_RS18005

41. CDP-diacylglycerol synthetase (n-C18:1) (rxn08312_c0), EC 2.7.7.41
   CTP + 1,2-dioctadec-11-enoyl-sn-glycerol 3-phosphate <=> PPi + H+ + CDP-1,2-dioctadec-11-enoylglycerol  (cytosol)
   Genes: TH3_RS10575 and TH3_RS17270

42. Phosphatidylserine syntase (n-C18:1) (rxn09211_c0), EC 2.7.8.8
   L-Serine + CDP-1,2-dioctadec-11-enoylglycerol => CMP + 2 H+ + phosphatidylserine dioctadec-11-enoyl  (cytosol)
   Genes: pssA [TH3_RS04295]

43. Phosphatidylserine decarboxylase (n-C18:1) (rxn09203_c0), EC 4.1.1.65
   2 H+ + phosphatidylserine dioctadec-11-enoyl <=> CO2 + phosphatidylethanolamine dioctadec-11-enoyl  (cytosol)
   Genes: TH3_RS04290

44. Phosphatidylglycerol synthase (n-C14:1) (rxn09110_c0), EC 2.7.8.5
   Glycerol-3-phosphate + CDP-1,2-ditetradec-7-enoylglycerol <=> CMP + Phosphatidylglycerophosphate ditetradec-7-enoyl  (cytosol)
   Genes: pgsA [TH3_RS18065]

45. phosphatidylglycerol phosphate phosphatase (n-C14:1) (rxn09103_c0), EC 3.1.3.27
   H2O + Phosphatidylglycerophosphate ditetradec-7-enoyl => Phosphate + H+ + Phosphatidylglycerol ditetradec-7-enoyl  (cytosol)
   Genes: TH3_RS10385

46. Lysophospholipase L2 (2-acylglycerophosphotidate, n-C14:0) (rxn08818_c0), EC 3.1.1.5
   H2O + 2-tetradecanoyl-sn-glycerol 3-phosphate <=> 2 H+ + Glycerol-3-phosphate + Myristic acid  (cytosol)
   Genes: (TH3_RS11805 and TH3_RS19865) or TH3_RS11810

47. glycerol-3-phosphate acyltransferase (C14:1) (rxn08548_c0), EC 2.3.1.15
   2 H+ + Glycerol-3-phosphate + Tetradecenoyl-ACP => ACP + 1-tetradec-7-enoyl-sn-glycerol 3-phosphate  (cytosol)
   Genes: plsY [TH3_RS09020] and plsX [TH3_RS10065]

48. Lysophospholipase L1 (2-acylglycerophosphotidate, n-C14:1) (periplasm) (rxn08798_c0), EC 3.1.1.5
   H2O + 1-tetradec-7-enoyl-sn-glycerol 3-phosphate => 2 H+ + Glycerol-3-phosphate + tetradecenoate  (cytosol)
   Genes: (TH3_RS11805 and TH3_RS19865) or TH3_RS11810

49. glycerol-3-phosphate acyltransferase (C16:1) (rxn08550_c0), EC 2.3.1.15
   2 H+ + Glycerol-3-phosphate + Hexadecenoyl-ACP => ACP + 1-hexadec-9-enoyl-sn-glycerol 3-phosphate  (cytosol)
   Genes: plsY [TH3_RS09020] and plsX [TH3_RS10065]

50. 1-hexadec-7-enoyl-sn-glycerol 3-phosphate O-acyltransferase (n-C16:1) (rxn08087_c0), EC 2.3.1.51
   H+ + Hexadecenoyl-ACP + 1-hexadec-9-enoyl-sn-glycerol 3-phosphate => ACP + 1,2-dihexadec-9-enoyl-sn-glycerol 3-phosphate  (cytosol)
   Genes: TH3_RS20685 and TH3_RS18005

51. CDP-diacylglycerol synthetase (n-C16:1) (rxn08310_c0), EC 2.7.7.41
   CTP + 1,2-dihexadec-9-enoyl-sn-glycerol 3-phosphate <=> PPi + H+ + CDP-1,2-dihexadec-9-enoylglycerol  (cytosol)
   Genes: TH3_RS10575 and TH3_RS17270

52. Phosphatidylserine syntase (n-C16:1) (rxn09209_c0), EC 2.7.8.8
   L-Serine + CDP-1,2-dihexadec-9-enoylglycerol => CMP + 2 H+ + phosphatidylserine dihexadec-9-enoyl  (cytosol)
   Genes: pssA [TH3_RS04295]

53. Phosphatidylserine decarboxylase (n-C16:1) (rxn09201_c0), EC 4.1.1.65
   2 H+ + phosphatidylserine dihexadec-9-enoyl <=> CO2 + phosphatidylethanolamine dihexadec-9enoyl  (cytosol)
   Genes: TH3_RS04290

54. Phosphatidylglycerol synthase (n-C16:1) (rxn09112_c0), EC 2.7.8.5
   Glycerol-3-phosphate + CDP-1,2-dihexadec-9-enoylglycerol <=> CMP + Phosphatidylglycerophosphate dihexadec-9-enoyl  (cytosol)
   Genes: pgsA [TH3_RS18065]

55. phosphatidylglycerol phosphate phosphatase (n-C16:1) (rxn09105_c0), EC 3.1.3.27
   H2O + Phosphatidylglycerophosphate dihexadec-9-enoyl => Phosphate + H+ + Phosphatidylglycerol dihexadec-9-enoyl  (cytosol)
   Genes: TH3_RS10385

56. Lysophospholipase L1 (2-acylglycerophosphotidate, n-C16:1) (periplasm) (rxn08800_c0), EC 3.1.1.5
   H2O + 1-hexadec-9-enoyl-sn-glycerol 3-phosphate <=> 2 H+ + Glycerol-3-phosphate + hexadecenoate  (cytosol)
   Genes: (TH3_RS11805 and TH3_RS19865) or TH3_RS11810

57. glycerol-3-phosphate acyltransferase (C16:0) (rxn08549_c0), EC 2.3.1.15
   2 H+ + Glycerol-3-phosphate + Palmitoyl-ACP => ACP + 1-hexadecanoyl-sn-glycerol 3-phosphate  (cytosol)
   Genes: plsY [TH3_RS09020] and plsX [TH3_RS10065]

58. 1-hexadecanoyl-sn-glycerol 3-phosphate O-acyltransferase (n-C16:0) (rxn08086_c0), EC 2.3.1.51
   H+ + Palmitoyl-ACP + 1-hexadecanoyl-sn-glycerol 3-phosphate => ACP + 1,2-dihexadecanoyl-sn-glycerol 3-phosphate  (cytosol)
   Genes: TH3_RS20685 and TH3_RS18005

59. CDP-diacylglycerol synthetase (n-C16:0) (rxn08309_c0), EC 2.7.7.41
   CTP + 1,2-dihexadecanoyl-sn-glycerol 3-phosphate <=> PPi + H+ + CDP-1,2-dihexadecanoylglycerol  (cytosol)
   Genes: TH3_RS10575 and TH3_RS17270

60. Phosphatidylserine syntase (n-C16:0) (rxn09208_c0), EC 2.7.8.8
   L-Serine + CDP-1,2-dihexadecanoylglycerol => CMP + 2 H+ + phosphatidylserine dihexadecanoyl  (cytosol)
   Genes: pssA [TH3_RS04295]

61. Phosphatidylserine decarboxylase (n-C16:0) (rxn09200_c0), EC 4.1.1.65
   2 H+ + phosphatidylserine dihexadecanoyl <=> CO2 + phosphatidylethanolamine dihexadecanoyl  (cytosol)
   Genes: TH3_RS04290

62. Lysophospholipase L1 (2-acylglycerophosphoglycerol, n-C16:1) (periplasm) (rxn08814_c0), EC 3.1.1.5
   H2O + 1-Acyl-sn-glycero-3-phosphoglycerol hexadec-9-enoyl <=> H+ + Glycerophosphoglycerol + hexadecenoate  (cytosol)
   Genes: (TH3_RS11805 and TH3_RS19865) or TH3_RS11810

63. Glycerophosphodiester phosphodiesterase (Glycerophosphoglycerol) (rxn08669_c0), EC 3.1.4.46
   H2O + Glycerophosphoglycerol => H+ + Glycerol-3-phosphate + Glycerol  (cytosol)
   Genes: (TH3_RS01950 and TH3_RS05420 and TH3_RS00745) or glpQ [TH3_RS04150]

64. Lysophospholipase L2 (2-acylglycerophosphoglycerol, n-C12:0) (rxn08845_c0), EC 3.1.1.5
   H2O + 2-Acyl-sn-glycero-3-phosphoglycerol dodecanoyl <=> H+ + ddca + Glycerophosphoglycerol  (cytosol)
   Genes: (TH3_RS11805 and TH3_RS19865) or TH3_RS11810

65. Lysophospholipase L1 (2-acylglycerophosphoethanolamine, n-C12:0) (periplasm) (rxn08803_c0), EC 3.1.1.5
   H2O + 1-Acyl-sn-glycero-3-phosphoethanolamine dodecanoyl <=> H+ + Glycerophosphoethanolamine + ddca  (cytosol)
   Genes: (TH3_RS11805 and TH3_RS19865) or TH3_RS11810

66. Lysophospholipase L2 (2-acylglycerophosphoethanolamine, n-C18:1) (rxn08844_c0), EC 3.1.1.5
   H2O + 2-Acyl-sn-glycero-3-phosphoethanolamine octadec-11-enoyl <=> H+ + Glycerophosphoethanolamine + octadecenoate  (cytosol)
   Genes: (TH3_RS11805 and TH3_RS19865) or TH3_RS11810

67. Lysophospholipase L2 (2-acylglycerophosphoethanolamine, n-C14:0) (rxn08839_c0), EC 3.1.1.5
   H2O + 2-Acyl-sn-glycero-3-phosphoethanolamine tetradecanoyl <=> H+ + Glycerophosphoethanolamine + Myristic acid  (cytosol)
   Genes: (TH3_RS11805 and TH3_RS19865) or TH3_RS11810

68. Lysophospholipase L2 (2-acylglycerophosphoethanolamine, n-C18:0) (rxn08843_c0), EC 3.1.1.5
   H2O + 2-Acyl-sn-glycero-3-phosphoethanolamine (n-C18:0) <=> H+ + Glycerophosphoethanolamine + ocdca  (cytosol)
   Genes: (TH3_RS11805 and TH3_RS19865) or TH3_RS11810

69. Lysophospholipase L1 (2-acylglycerophosphoethanolamine, n-C14:0) (periplasm) (rxn08804_c0), EC 3.1.1.5
   H2O + 1-Acyl-sn-glycero-3-phosphoethanolamine tetradecanoyl <=> H+ + Glycerophosphoethanolamine + Myristic acid  (cytosol)
   Genes: (TH3_RS11805 and TH3_RS19865) or TH3_RS11810

70. sn-Glycero-3-phosphoethanolamine glycerophosphohydrolase (rxn01073_c0), EC 3.1.4.2, 3.1.4.46
   H2O + Glycerophosphoethanolamine => H+ + Glycerol-3-phosphate + Aminoethanol  (cytosol)
   Genes: (TH3_RS00745 and TH3_RS01950 and TH3_RS05420) or glpQ [TH3_RS04150]
   KEGG R01470

71. Lysophospholipase L1 (2-acylglycerophosphoethanolamine, n-C16:0) (periplasm) (rxn08806_c0), EC 3.1.1.5
   H2O + 1-Acyl-sn-glycero-3-phosphoethanolamine hexadecanoyl <=> H+ + Palmitate + Glycerophosphoethanolamine  (cytosol)
   Genes: (TH3_RS11805 and TH3_RS19865) or TH3_RS11810

72. Lysophospholipase L1 (2-acylglycerophosphoglycerol, n-C16:0) (periplasm) (rxn08813_c0), EC 3.1.1.5
   H2O + 1-Acyl-sn-glycero-3-phosphoglycerol hexadecanoyl <=> H+ + Palmitate + Glycerophosphoglycerol  (cytosol)
   Genes: (TH3_RS11805 and TH3_RS19865) or TH3_RS11810

73. Lysophospholipase L2 (2-acylglycerophosphoglycerol, n-C16:0) (rxn08848_c0), EC 3.1.1.5
   H2O + 2-Acyl-sn-glycero-3-phosphoglycerol hexadecanoyl <=> H+ + Palmitate + Glycerophosphoglycerol  (cytosol)
   Genes: (TH3_RS11805 and TH3_RS19865) or TH3_RS11810

74. Lysophospholipase L1 (2-acylglycerophosphoglycerol, n-C18:0) (periplasm) (rxn08815_c0), EC 3.1.1.5
   H2O + 1-Acyl-sn-glycero-3-phosphoglycerol octadecanoyl <=> H+ + ocdca + Glycerophosphoglycerol  (cytosol)
   Genes: (TH3_RS11805 and TH3_RS19865) or TH3_RS11810

75. Lysophospholipase L2 (2-acylglycerophosphoglycerol, n-C18:0) (rxn08850_c0), EC 3.1.1.5
   H2O + 2-Acyl-sn-glycero-3-phosphoglycerol octadecanoyl <=> H+ + ocdca + Glycerophosphoglycerol  (cytosol)
   Genes: (TH3_RS11805 and TH3_RS19865) or TH3_RS11810

76. Lysophospholipase L1 (2-acylglycerophosphoglycerol, n-C14:1) (periplasm) (rxn08812_c0), EC 3.1.1.5
   H2O + 1-Acyl-sn-glycero-3-phosphoglycerol tetradec-7-enoyl <=> H+ + Glycerophosphoglycerol + tetradecenoate  (cytosol)
   Genes: (TH3_RS11805 and TH3_RS19865) or TH3_RS11810

77. Lysophospholipase L2 (2-acylglycerophosphoglycerol, n-C14:0) (rxn08846_c0), EC 3.1.1.5
   H2O + 2-Acyl-sn-glycero-3-phosphoglycerol tetradecanoyl <=> H+ + Glycerophosphoglycerol + Myristic acid  (cytosol)
   Genes: (TH3_RS11805 and TH3_RS19865) or TH3_RS11810

78. Lysophospholipase L2 (2-acylglycerophosphoglycerol, n-C18:1) (rxn08851_c0), EC 3.1.1.5
   H2O + 2-Acyl-sn-glycero-3-phosphoglycerol octadec-11-enoyl <=> H+ + Glycerophosphoglycerol + octadecenoate  (cytosol)
   Genes: (TH3_RS11805 and TH3_RS19865) or TH3_RS11810

79. Lysophospholipase L1 (2-acylglycerophosphoglycerol, n-C12:0) (periplasm) (rxn08810_c0), EC 3.1.1.5
   H2O + 1-Acyl-sn-glycero-3-phosphoglycerol dodecanoyl <=> H+ + ddca + Glycerophosphoglycerol  (cytosol)
   Genes: (TH3_RS11805 and TH3_RS19865) or TH3_RS11810

80. Lysophospholipase L1 (2-acylglycerophosphoglycerol, n-C14:0) (periplasm) (rxn08811_c0), EC 3.1.1.5
   H2O + 1-Acyl-sn-glycero-3-phosphoglycerol tetradecanoyl <=> H+ + Glycerophosphoglycerol + Myristic acid  (cytosol)
   Genes: (TH3_RS11805 and TH3_RS19865) or TH3_RS11810

81. Lysophospholipase L1 (2-acylglycerophosphoglycerol, n-C18:1) (periplasm) (rxn08816_c0), EC 3.1.1.5
   H2O + 1-Acyl-sn-glycero-3-phosphoglycerol octadec-11-enoyl <=> H+ + Glycerophosphoglycerol + octadecenoate  (cytosol)
   Genes: (TH3_RS11805 and TH3_RS19865) or TH3_RS11810

82. Lysophospholipase L2 (2-acylglycerophosphoglycerol, n-C16:1) (rxn08849_c0), EC 3.1.1.5
   H2O + 2-Acyl-sn-glycero-3-phosphoglycerol hexadec-9-enoyl <=> H+ + Glycerophosphoglycerol + hexadecenoate  (cytosol)
   Genes: (TH3_RS11805 and TH3_RS19865) or TH3_RS11810

83. Lysophospholipase L2 (2-acylglycerophosphoethanolamine, n-C16:1) (rxn08842_c0), EC 3.1.1.5
   H2O + 2-Acyl-sn-glycero-3-phosphoethanolamine hexadec-9-enoyl <=> H+ + Glycerophosphoethanolamine + hexadecenoate  (cytosol)
   Genes: (TH3_RS11805 and TH3_RS19865) or TH3_RS11810

84. Lysophospholipase L1 (2-acylglycerophosphoethanolamine, n-C14:1) (periplasm) (rxn08805_c0), EC 3.1.1.5
   H2O + 1-Acyl-sn-glycero-3-phosphoethanolamine tetradec-7-enoyl <=> H+ + Glycerophosphoethanolamine + tetradecenoate  (cytosol)
   Genes: (TH3_RS11805 and TH3_RS19865) or TH3_RS11810

85. 1-tetradec-7-enoyl-sn-glycerol 3-phosphate O-acyltransferase (n-C14:1) (rxn08085_c0), EC 2.3.1.51
   H+ + Tetradecenoyl-ACP + 1-tetradec-7-enoyl-sn-glycerol 3-phosphate => ACP + 1,2-ditetradec-7-enoyl-sn-glycerol 3-phosphate  (cytosol)
   Genes: TH3_RS20685 and TH3_RS18005

86. CDP-diacylglycerol synthetase (n-C14:1) (rxn08308_c0), EC 2.7.7.41
   CTP + 1,2-ditetradec-7-enoyl-sn-glycerol 3-phosphate <=> PPi + H+ + CDP-1,2-ditetradec-7-enoylglycerol  (cytosol)
   Genes: TH3_RS10575 and TH3_RS17270

87. Phosphatidylserine syntase (n-C14:1) (rxn09207_c0), EC 2.7.8.8
   L-Serine + CDP-1,2-ditetradec-7-enoylglycerol => CMP + 2 H+ + phosphatidylserine ditetradec-7-enoyl  (cytosol)
   Genes: pssA [TH3_RS04295]

88. Phosphatidylserine decarboxylase (n-C14:1) (rxn09199_c0), EC 4.1.1.65
   2 H+ + phosphatidylserine ditetradec-7-enoyl <=> CO2 + phosphatidylethanolamine ditetradec-7-enoyl  (cytosol)
   Genes: TH3_RS04290

89. 1-octadecanoyl-sn-glycerol 3-phosphate O-acyltransferase (n-C18:0) (rxn08088_c0), EC 2.3.1.51
   2 H+ + Octadecanoyl-ACP + 1-octadecanoyl-sn-glycerol 3-phosphate => ACP + 1,2-dioctadecanoyl-sn-glycerol 3-phosphate  (cytosol)
   Genes: TH3_RS20685 and TH3_RS18005

90. CDP-diacylglycerol synthetase (n-C18:0) (rxn08311_c0), EC 2.7.7.41
   CTP + 1,2-dioctadecanoyl-sn-glycerol 3-phosphate <=> PPi + H+ + CDP-1,2-dioctadecanoylglycerol  (cytosol)
   Genes: TH3_RS10575 and TH3_RS17270

91. Phosphatidylserine syntase (n-C18:0) (rxn09210_c0), EC 2.7.8.8
   L-Serine + CDP-1,2-dioctadecanoylglycerol => CMP + 2 H+ + phosphatidylserine dioctadecanoyl  (cytosol)
   Genes: pssA [TH3_RS04295]

92. Phosphatidylserine decarboxylase (n-C18:0) (rxn09202_c0), EC 4.1.1.65
   2 H+ + phosphatidylserine dioctadecanoyl <=> CO2 + phosphatidylethanolamine dioctadecanoyl  (cytosol)
   Genes: TH3_RS04290

93. sn-Glycero-3-phosphocholine glycerophosphohydrolase (rxn00758_c0), EC 3.1.4.2, 3.1.4.46
   H2O + Glycerophosphocholine => H+ + Glycerol-3-phosphate + Choline  (cytosol)
   Genes: (TH3_RS00745 and TH3_RS01950 and TH3_RS05420) or glpQ [TH3_RS04150]
   KEGG R01030

94. Lysophospholipase L2 (2-acylglycerophosphoglycerol, n-C14:1) (rxn08847_c0), EC 3.1.1.5
   H2O + 2-Acyl-sn-glycero-3-phosphoglycerol tetradec-7-enoyl => H+ + Glycerophosphoglycerol + tetradecenoate  (cytosol)
   Genes: (TH3_RS11805 and TH3_RS19865) or TH3_RS11810

95. Lysophospholipase L2 (2-acylglycerophosphoethanolamine, n-C14:1) (rxn08840_c0), EC 3.1.1.5
   H2O + 2-Acyl-sn-glycero-3-phosphoethanolamine tetradec-7-enoyl => H+ + Glycerophosphoethanolamine + tetradecenoate  (cytosol)
   Genes: (TH3_RS11805 and TH3_RS19865) or TH3_RS11810

96. Lysophospholipase L1 (2-acylglycerophosphoethanolamine, n-C18:0) (periplasm) (rxn08808_c0), EC 3.1.1.5
   H2O + H+ + L-2-Lysophosphatidylethanolamine => Glycerophosphoethanolamine + ocdca  (cytosol)
   Genes: (TH3_RS11805 and TH3_RS19865) or TH3_RS11810

97. Lysophospholipase L2 (2-acylglycerophosphotidate, n-C14:1) (rxn08819_c0), EC 3.1.1.5
   H2O + 2-tetradec-7-enoyl-sn-glycerol 3-phosphate => 2 H+ + Glycerol-3-phosphate + tetradecenoate  (cytosol)
   Genes: (TH3_RS11805 and TH3_RS19865) or TH3_RS11810